A KEGG organism pathway
Organism: Acetobacter pasteurianus IFO 3283-07 (Prokaryotes > Bacteria > Alphaproteobacteria > Acetobacter) (part 2 of 7)
The steps and any description are KEGG's general ones. This genome's genes are matched to them by orthology.

Reaction sequence 8:
(4) Adenosyl cobinamide <=> Adenosyl cobinamide phosphate. Adenosyl cobinamide + ATP <=> Adenosyl cobinamide phosphate + ADP (R05221, EC 2.7.1.156). Catalysed by adenosylcobinamide kinase / adenosylcobinamide-phosphate guanylyltransferase: cobP (APA07_22420). Alternatively: Adenosyl cobinamide + GTP <=> Adenosyl cobinamide phosphate + GDP (R06558, EC 2.7.1.156). Catalysed by adenosylcobinamide kinase / adenosylcobinamide-phosphate guanylyltransferase: cobP.
- Alternative to steps 3-4: Adenosyl cobyrinate hexaamide <=> Adenosyl cobinamide phosphate. Adenosyl cobyrinate hexaamide + D-1-Aminopropan-2-ol O-phosphate + ATP <=> Adenosyl cobinamide phosphate + ADP + Orthophosphate (R06529, EC 6.3.1.10). Catalysed by cobalamin biosynthesis protein CobC: APA07_22460; adenosylcobinamide-phosphate synthase: cobD_cbiB.
(5) Adenosyl cobinamide phosphate <=> Adenosine-GDP-cobinamide. Adenosyl cobinamide phosphate + GTP <=> Adenosine-GDP-cobinamide + Diphosphate (R05222, EC 2.7.7.62). Catalysed by adenosylcobinamide kinase / adenosylcobinamide-phosphate guanylyltransferase: cobP.
(6) New starting compound: Dimethylbenzimidazole <=> N1-(5-Phospho-alpha-D-ribosyl)-5,6-dimethylbenzimidazole. Nicotinate D-ribonucleotide + Dimethylbenzimidazole <=> Nicotinate + N1-(5-Phospho-alpha-D-ribosyl)-5,6-dimethylbenzimidazole + H+ (R04148, EC 2.4.2.21). Catalysed by nicotinate-nucleotide--dimethylbenzimidazole phosphoribosyltransferase: APA07_22430.
(7) N1-(5-Phospho-alpha-D-ribosyl)-5,6-dimethylbenzimidazole <=> alpha-Ribazole. N1-(5-Phospho-alpha-D-ribosyl)-5,6-dimethylbenzimidazole + H2O <=> alpha-Ribazole + Orthophosphate (R04594, EC 3.1.3.73). Catalysed by alpha-ribazole phosphatase: APA07_22500, APA07_25880.
(8) Adenosine-GDP-cobinamide + alpha-Ribazole <=> Cobamide coenzyme. Cobamide coenzyme + GMP <=> Adenosine-GDP-cobinamide + alpha-Ribazole (R05223, EC 2.7.8.26). Catalysed by adenosylcobinamide-GDP ribazoletransferase: APA07_22440.

Reaction sequence 9 (genes listed for only part of it):
(1) Malonyl-[acyl-carrier protein] <=> Malonyl-[acp] methyl ester. Reaction R09543. No gene is listed for this step.
(2) Malonyl-[acp] methyl ester <=> 3-Ketoglutaryl-[acp] methyl ester. Malonyl-[acp] methyl ester + Malonyl-[acyl-carrier protein] <=> 3-Ketoglutaryl-[acp] methyl ester + CO2 + Acyl-carrier protein (R10115, EC 2.3.1.179). Catalysed by 3-oxoacyl-[acyl-carrier-protein] synthase II: APA07_11730.
(3) 3-Ketoglutaryl-[acp] methyl ester <=> 3-Hydroxyglutaryl-[acp] methyl ester. 3-Ketoglutaryl-[acp] methyl ester + NADPH + H+ <=> 3-Hydroxyglutaryl-[acp] methyl ester + NADP+ (R10116, EC 1.1.1.100). Catalysed by 3-oxoacyl-[acyl-carrier protein] reductase: APA07_03300, APA07_05720, APA07_11750, APA07_22030, APA07_41590.
(4) 3-Hydroxyglutaryl-[acp] methyl ester <=> Enoylglutaryl-[acp] methyl ester. 3-Hydroxyglutaryl-[acp] methyl ester <=> Enoylglutaryl-[acp] methyl ester + H2O (R10117, EC 4.2.1.59). Catalysed by 3-hydroxyacyl-[acyl-carrier-protein] dehydratase: fabZ.
(5) Enoylglutaryl-[acp] methyl ester <=> Glutaryl-[acp] methyl ester. Enoylglutaryl-[acp] methyl ester + NADPH + H+ <=> Glutaryl-[acp] methyl ester + NADP+ (R10118, EC 1.3.1.10). Catalysed by enoyl-[acyl-carrier protein] reductase I: APA07_11520.
(6) Glutaryl-[acp] methyl ester <=> 3-Ketopimeloyl-[acp] methyl ester. Glutaryl-[acp] methyl ester + Malonyl-[acyl-carrier protein] <=> 3-Ketopimeloyl-[acp] methyl ester + CO2 + Acyl-carrier protein (R10119, EC 2.3.1.179). Catalysed by 3-oxoacyl-[acyl-carrier-protein] synthase II: APA07_11730.
(7) 3-Ketopimeloyl-[acp] methyl ester <=> 3-Hydroxypimeloyl-[acp] methyl ester. 3-Ketopimeloyl-[acp] methyl ester + NADPH + H+ <=> 3-Hydroxypimeloyl-[acp] methyl ester + NADP+ (R10120, EC 1.1.1.100). Catalysed by 3-oxoacyl-[acyl-carrier protein] reductase: APA07_03300, APA07_05720, APA07_11750, APA07_22030, APA07_41590.
(8) 3-Hydroxypimeloyl-[acp] methyl ester <=> Enoylpimeloyl-[acp] methyl ester. 3-Hydroxypimeloyl-[acp] methyl ester <=> Enoylpimeloyl-[acp] methyl ester + H2O (R10121, EC 4.2.1.59). Catalysed by 3-hydroxyacyl-[acyl-carrier-protein] dehydratase: fabZ.
(9) Enoylpimeloyl-[acp] methyl ester <=> Pimeloyl-[acyl-carrier protein] methyl ester. Enoylpimeloyl-[acp] methyl ester + NADPH + H+ <=> Pimeloyl-[acyl-carrier protein] methyl ester + NADP+ (R10122, EC 1.3.1.10). Catalysed by enoyl-[acyl-carrier protein] reductase I: APA07_11520.
(10) Pimeloyl-[acyl-carrier protein] methyl ester <=> Pimeloyl-[acyl-carrier protein]. Pimeloyl-[acyl-carrier protein] methyl ester + H2O <=> Pimeloyl-[acyl-carrier protein] + Methanol (R09725, EC 3.1.1.85). Catalysed by pimeloyl-[acyl-carrier protein] methyl ester esterase: APA07_10920.

Reaction sequence 10:
(1) ADP <=> dADP. dADP + Thioredoxin disulfide + H2O <=> Thioredoxin + ADP (R02017, EC 1.17.4.1). Catalysed by ribonucleoside-diphosphate reductase alpha chain: APA07_02280, APA07_10600; ribonucleoside-diphosphate reductase beta chain: APA07_10610.
(2) dADP <=> dATP. ATP + dADP <=> ADP + dATP (R01137, EC 2.7.4.6). Catalysed by nucleoside-diphosphate kinase: APA07_19610.
(3) New starting compound: GDP <=> dGDP. dGDP + Thioredoxin disulfide + H2O <=> GDP + Thioredoxin (R02019, EC 1.17.4.1). Catalysed by ribonucleoside-diphosphate reductase alpha chain: APA07_02280, APA07_10600; ribonucleoside-diphosphate reductase beta chain: APA07_10610.
(4) dGDP <=> dGTP. ATP + dGDP <=> ADP + dGTP (R01857, EC 2.7.4.6). Catalysed by nucleoside-diphosphate kinase: APA07_19610.
(5) New starting compound: CDP <=> dCDP. dCDP + Thioredoxin disulfide + H2O <=> Thioredoxin + CDP (R02024, EC 1.17.4.1). Catalysed by ribonucleoside-diphosphate reductase alpha chain: APA07_02280, APA07_10600; ribonucleoside-diphosphate reductase beta chain: APA07_10610.
(6) dCDP <=> dCTP. ATP + dCDP <=> ADP + dCTP (R02326, EC 2.7.4.6). Catalysed by nucleoside-diphosphate kinase: APA07_19610.
(7) New starting compound: UDP <=> dUDP. dUDP + Thioredoxin disulfide + H2O <=> Thioredoxin + UDP (R02018, EC 1.17.4.1). Catalysed by ribonucleoside-diphosphate reductase alpha chain: APA07_02280, APA07_10600; ribonucleoside-diphosphate reductase beta chain: APA07_10610.
(8) dUDP <=> dUTP. ATP + dUDP <=> ADP + dUTP (R02331, EC 2.7.4.6). Catalysed by nucleoside-diphosphate kinase: APA07_19610.

Reaction sequence 11:
(1) GTP <=> Formamidopyrimidine nucleoside triphosphate. GTP + H2O <=> Formamidopyrimidine nucleoside triphosphate (R00428, EC 3.5.4.16). Catalysed by GTP cyclohydrolase IA: APA07_18410.
(2) Formamidopyrimidine nucleoside triphosphate <=> 2,5-Diaminopyrimidine nucleoside triphosphate. Formamidopyrimidine nucleoside triphosphate + H2O <=> 2,5-Diaminopyrimidine nucleoside triphosphate + Formate (R05046, EC 3.5.4.16). Catalysed by GTP cyclohydrolase IA: APA07_18410.
(3) 2,5-Diaminopyrimidine nucleoside triphosphate <=> 2,5-Diamino-6-(5'-triphosphoryl-3',4'-trihydroxy-2'-oxopentyl)-amino-4-oxopyrimidine (R05048, EC 3.5.4.16). Catalysed by GTP cyclohydrolase IA: APA07_18410.
(4) 2,5-Diamino-6-(5'-triphosphoryl-3',4'-trihydroxy-2'-oxopentyl)-amino-4-oxopyrimidine <=> 7,8-Dihydroneopterin 3'-triphosphate. 7,8-Dihydroneopterin 3'-triphosphate + H2O <=> 2,5-Diamino-6-(5'-triphosphoryl-3',4'-trihydroxy-2'-oxopentyl)-amino-4-oxopyrimidine (R04639, EC 3.5.4.16). Catalysed by GTP cyclohydrolase IA: APA07_18410.
(5) 7,8-Dihydroneopterin 3'-triphosphate <=> 6-Carboxy-5,6,7,8-tetrahydropterin. 7,8-Dihydroneopterin 3'-triphosphate + H2O <=> 6-Carboxy-5,6,7,8-tetrahydropterin + Acetaldehyde + Triphosphate (R09959, EC 4.1.2.50). Catalysed by 6-pyruvoyltetrahydropterin/6-carboxytetrahydropterin synthase: APA07_11560.
(6) 6-Carboxy-5,6,7,8-tetrahydropterin <=> 7-Carboxy-7-carbaguanine. 6-Carboxy-5,6,7,8-tetrahydropterin <=> 7-Carboxy-7-carbaguanine + Ammonia (R10002, EC 4.3.99.3). Catalysed by 7-carboxy-7-deazaguanine synthase: APA07_11580.
(7) 7-Carboxy-7-carbaguanine <=> 7-Cyano-7-carbaguanine. 2 ATP + Ammonia + 7-Carboxy-7-carbaguanine <=> 2 AMP + 2 Diphosphate + 7-Cyano-7-carbaguanine (R09978, EC 6.3.4.20). Catalysed by 7-cyano-7-deazaguanine synthase: exsB_queC (APA07_11570).
(8) 7-Cyano-7-carbaguanine <=> 7-Aminomethyl-7-carbaguanine. 7-Aminomethyl-7-carbaguanine + 2 NADP+ <=> 7-Cyano-7-carbaguanine + 2 NADPH + 2 H+ (R07605, EC 1.7.1.13). Catalysed by 7-cyano-7-deazaguanine reductase: APA07_01220.

Reaction sequence 12:
(1) Phosphoenolpyruvate + D-Erythrose 4-phosphate <=> 2-Dehydro-3-deoxy-D-arabino-heptonate 7-phosphate. Phosphoenolpyruvate + D-Erythrose 4-phosphate + H2O <=> 2-Dehydro-3-deoxy-D-arabino-heptonate 7-phosphate + Orthophosphate (R01826, EC 2.5.1.54). Catalysed by 3-deoxy-7-phosphoheptulonate synthase: APA07_19150.
(2) 2-Dehydro-3-deoxy-D-arabino-heptonate 7-phosphate <=> 3-Dehydroquinate. 2-Dehydro-3-deoxy-D-arabino-heptonate 7-phosphate <=> 3-Dehydroquinate + Orthophosphate (R03083, EC 4.2.3.4). Catalysed by shikimate kinase / 3-dehydroquinate synthase: APA07_07870.
(3) 3-Dehydroquinate <=> 3-Dehydroshikimate. 3-Dehydroquinate <=> 3-Dehydroshikimate + H2O (R03084, EC 4.2.1.10). Catalysed by 3-dehydroquinate dehydratase II: APA07_25190.
(4) 3-Dehydroshikimate <=> Shikimate. Shikimate + NADP+ <=> 3-Dehydroshikimate + NADPH + H+ (R02413, EC 1.1.1.25). Catalysed by shikimate dehydrogenase: APA07_08690.
(5) Shikimate <=> Shikimate 3-phosphate. ATP + Shikimate <=> ADP + Shikimate 3-phosphate (R02412, EC 2.7.1.71). Catalysed by shikimate kinase / 3-dehydroquinate synthase: APA07_07870.
(6) Shikimate 3-phosphate <=> 5-O-(1-Carboxyvinyl)-3-phosphoshikimate. Phosphoenolpyruvate + Shikimate 3-phosphate <=> Orthophosphate + 5-O-(1-Carboxyvinyl)-3-phosphoshikimate (R03460, EC 2.5.1.19). Catalysed by 3-phosphoshikimate 1-carboxyvinyltransferase: APA07_00580.
(7) 5-O-(1-Carboxyvinyl)-3-phosphoshikimate <=> Chorismate. 5-O-(1-Carboxyvinyl)-3-phosphoshikimate <=> Chorismate + Orthophosphate (R01714, EC 4.2.3.5). Catalysed by chorismate synthase: APA07_11530.

Reaction sequence 13:
(1) D-Fructose 6-phosphate <=> D-Glucosamine 6-phosphate. L-Glutamine + D-Fructose 6-phosphate <=> L-Glutamate + D-Glucosamine 6-phosphate (R00768, EC 2.6.1.16). Catalysed by glutamine---fructose-6-phosphate transaminase (isomerizing): APA07_16160.
(2) D-Glucosamine 6-phosphate <=> alpha-D-Glucosamine 1-phosphate. alpha-D-Glucosamine 1-phosphate <=> D-Glucosamine 6-phosphate (R02060, EC 5.4.2.10). Catalysed by phosphoglucosamine mutase: APA07_26140.
(3) alpha-D-Glucosamine 1-phosphate <=> N-Acetyl-alpha-D-glucosamine 1-phosphate. Acetyl-CoA + alpha-D-Glucosamine 1-phosphate <=> CoA + N-Acetyl-alpha-D-glucosamine 1-phosphate (R05332, EC 2.3.1.157). Catalysed by bifunctional UDP-N-acetylglucosamine pyrophosphorylase / glucosamine-1-phosphate N-acetyltransferase: APA07_16150.
(4) N-Acetyl-alpha-D-glucosamine 1-phosphate <=> UDP-N-acetyl-alpha-D-glucosamine. UTP + N-Acetyl-alpha-D-glucosamine 1-phosphate <=> Diphosphate + UDP-N-acetyl-alpha-D-glucosamine (R00416, EC 2.7.7.23). Catalysed by bifunctional UDP-N-acetylglucosamine pyrophosphorylase / glucosamine-1-phosphate N-acetyltransferase: APA07_16150.
(5) UDP-N-acetyl-alpha-D-glucosamine <=> UDP-N-acetyl-3-(1-carboxyvinyl)-D-glucosamine. Phosphoenolpyruvate + UDP-N-acetyl-alpha-D-glucosamine <=> UDP-N-acetyl-3-(1-carboxyvinyl)-D-glucosamine + Orthophosphate (R00660, EC 2.5.1.7). Catalysed by UDP-N-acetylglucosamine 1-carboxyvinyltransferase: APA07_03880.
(6) UDP-N-acetyl-3-(1-carboxyvinyl)-D-glucosamine <=> UDP-N-acetylmuramate. UDP-N-acetylmuramate + NAD+ <=> UDP-N-acetyl-3-(1-carboxyvinyl)-D-glucosamine + NADH + H+ (R03191, EC 1.3.1.98). Catalysed by UDP-N-acetylmuramate dehydrogenase: APA07_19010. Alternatively: UDP-N-acetylmuramate + NADP+ <=> UDP-N-acetyl-3-(1-carboxyvinyl)-D-glucosamine + NADPH + H+ (R03192, EC 1.3.1.98). Catalysed by UDP-N-acetylmuramate dehydrogenase: APA07_19010.

Reaction sequence 14 (genes listed for only part of it):
(1) Oxaloacetate + Propanoyl-CoA <=> 2-Methylcitrate. 2-Methylcitrate + CoA <=> Propanoyl-CoA + Oxaloacetate + H2O (R00931, EC 2.3.3.5). Catalysed by 2-methylcitrate synthase: APA07_03600.
(2) 2-Methylcitrate <=> 2-Methyl-trans-aconitate. Reaction R11263. No gene is listed for this step.
(3) 2-Methyl-trans-aconitate <=> (Z)-But-2-ene-1,2,3-tricarboxylate. Reaction R11264. No gene is listed for this step.
- Alternative to steps 2-3: 2-Methylcitrate <=> (Z)-But-2-ene-1,2,3-tricarboxylate. 2-Methylcitrate <=> (Z)-But-2-ene-1,2,3-tricarboxylate + H2O (R04424, EC 4.2.1.79). Catalysed by 2-methylcitrate dehydratase: APA07_03590.
(4) (Z)-But-2-ene-1,2,3-tricarboxylate <=> (2S,3R)-3-Hydroxybutane-1,2,3-tricarboxylate. (2S,3R)-3-Hydroxybutane-1,2,3-tricarboxylate <=> (Z)-But-2-ene-1,2,3-tricarboxylate + H2O (R04425, EC 4.2.1.99). Catalysed by aconitate hydratase A / 2-methylisocitrate dehydratase: APA07_25120.
(5) (2S,3R)-3-Hydroxybutane-1,2,3-tricarboxylate <=> Succinate. (2S,3R)-3-Hydroxybutane-1,2,3-tricarboxylate <=> Pyruvate + Succinate (R00409, EC 4.1.3.30). Catalysed by methylisocitrate lyase: APA07_03610.
(6) Succinate <=> Fumarate. Reaction R02164 (APA07_00330, APA07_00340, APA07_00310, APA07_00320), as in step 8 of reaction sequence 2.
(7) Fumarate <=> (S)-Malate. Reaction R01082 (APA07_24940, APA07_14580), as in step 9 of reaction sequence 2.
(8) (S)-Malate <=> Oxaloacetate. Reaction R00361 (APA07_11550), as in step 10 of reaction sequence 2.

Reaction sequence 15:
(1) Chorismate <=> Anthranilate. Chorismate + Ammonia <=> Anthranilate + Pyruvate + H2O (R00985, EC 4.1.3.27). Catalysed by anthranilate synthase component I: APA07_12230; anthranilate synthase component II: APA07_12220. Alternatively: Chorismate + L-Glutamine <=> Anthranilate + Pyruvate + L-Glutamate (R00986, EC 4.1.3.27). Catalysed by anthranilate synthase component I: APA07_12230; anthranilate synthase component II: APA07_12220.
(2) Anthranilate <=> N-(5-Phospho-D-ribosyl)anthranilate. N-(5-Phospho-D-ribosyl)anthranilate + Diphosphate <=> Anthranilate + 5-Phospho-alpha-D-ribose 1-diphosphate (R01073, EC 2.4.2.18). Catalysed by anthranilate phosphoribosyltransferase: APA07_12210.
(3) N-(5-Phospho-D-ribosyl)anthranilate <=> 1-(2-Carboxyphenylamino)-1-deoxy-D-ribulose 5-phosphate (R03509, EC 5.3.1.24). Catalysed by phosphoribosylanthranilate isomerase: APA07_21730.
(4) 1-(2-Carboxyphenylamino)-1-deoxy-D-ribulose 5-phosphate <=> Indoleglycerol phosphate. 1-(2-Carboxyphenylamino)-1-deoxy-D-ribulose 5-phosphate <=> Indoleglycerol phosphate + CO2 + H2O (R03508, EC 4.1.1.48). Catalysed by indole-3-glycerol phosphate synthase: APA07_12200.
(5) Indoleglycerol phosphate <=> L-Tryptophan. L-Serine + Indoleglycerol phosphate <=> L-Tryptophan + D-Glyceraldehyde 3-phosphate + H2O (R02722, EC 4.2.1.20). Catalysed by tryptophan synthase alpha chain: APA07_03120; tryptophan synthase beta chain: APA07_03110.

Reaction sequence 16:
(1) L-Glutamate <=> N-Acetyl-L-glutamate. Acetyl-CoA + L-Glutamate <=> CoA + N-Acetyl-L-glutamate (R00259, EC 2.3.1.1). Catalysed by glutamate N-acetyltransferase / amino-acid N-acetyltransferase: argJ (APA07_26310).
(2) N-Acetyl-L-glutamate <=> N-Acetyl-L-glutamate 5-phosphate. ATP + N-Acetyl-L-glutamate <=> ADP + N-Acetyl-L-glutamate 5-phosphate (R02649, EC 2.7.2.8). Catalysed by acetylglutamate kinase: APA07_06680.
(3) N-Acetyl-L-glutamate 5-phosphate <=> N-Acetyl-L-glutamate 5-semialdehyde. N-Acetyl-L-glutamate 5-semialdehyde + Orthophosphate + NADP+ <=> N-Acetyl-L-glutamate 5-phosphate + NADPH + H+ (R03443, EC 1.2.1.38). Catalysed by N-acetyl-gamma-glutamyl-phosphate reductase: APA07_03310.
(4) N-Acetyl-L-glutamate 5-semialdehyde <=> N-Acetylornithine. N-Acetylornithine + 2-Oxoglutarate <=> N-Acetyl-L-glutamate 5-semialdehyde + L-Glutamate (R02283, EC 2.6.1.11). Catalysed by acetylornithine/N-succinyldiaminopimelate aminotransferase: APA07_07300.
(5) N-Acetylornithine <=> L-Ornithine. N-Acetylornithine + H2O <=> Acetate + L-Ornithine (R00669, EC 3.5.1.16). Catalysed by acetylornithine deacetylase: argE (APA07_41960). Alternatively: N-Acetylornithine + L-Glutamate <=> L-Ornithine + N-Acetyl-L-glutamate (R02282, EC 2.3.1.35). Catalysed by glutamate N-acetyltransferase / amino-acid N-acetyltransferase: argJ.

Reaction sequence 17:
(1) Uracil <=> 5,6-Dihydrouracil. 5,6-Dihydrouracil + NAD+ <=> Uracil + NADH + H+ (R00977, EC 1.3.1.1). Catalysed by dihydropyrimidine dehydrogenase (NAD+) subunit PreT: APA07_21620; dihydropyrimidine dehydrogenase (NAD+) subunit PreA: APA07_21610.
(2) 5,6-Dihydrouracil <=> 3-Ureidopropionate. 5,6-Dihydrouracil + H2O <=> 3-Ureidopropionate (R02269, EC 3.5.2.2). Catalysed by dihydropyrimidinase: APA07_21680.
(3) 3-Ureidopropionate <=> beta-Alanine. 3-Ureidopropionate + H2O <=> beta-Alanine + CO2 + Ammonia (R00905, EC 3.5.1.6). Catalysed by beta-ureidopropionase / N-carbamoyl-L-amino-acid hydrolase: APA07_21600.
(4) New starting compound: Thymine <=> (R)-5,6-Dihydrothymine. (R)-5,6-Dihydrothymine + NAD+ <=> Thymine + NADH + H+ (R11026, EC 1.3.1.1). Catalysed by dihydropyrimidine dehydrogenase (NAD+) subunit PreT: APA07_21620; dihydropyrimidine dehydrogenase (NAD+) subunit PreA: APA07_21610.
(5) (R)-5,6-Dihydrothymine <=> (R)-3-Ureidoisobutyrate. (R)-5,6-Dihydrothymine + H2O <=> (R)-3-Ureidoisobutyrate (R03055, EC 3.5.2.2). Catalysed by dihydropyrimidinase: APA07_21680.
(6) (R)-3-Ureidoisobutyrate <=> (R)-3-Amino-2-methylpropanoate. (R)-3-Ureidoisobutyrate + H2O <=> (R)-3-Amino-2-methylpropanoate + CO2 + Ammonia (R04666, EC 3.5.1.6). Catalysed by beta-ureidopropionase / N-carbamoyl-L-amino-acid hydrolase: APA07_21600.

Reaction sequence 18:
(1) Glycerone phosphate <=> D-Glyceraldehyde 3-phosphate. D-Glyceraldehyde 3-phosphate <=> Glycerone phosphate (R01015, EC 5.3.1.1). Catalysed by triosephosphate isomerase (TIM): APA07_12250.
(2) D-Glyceraldehyde 3-phosphate <=> 3-Phospho-D-glyceroyl phosphate. D-Glyceraldehyde 3-phosphate + Orthophosphate + NAD+ <=> 3-Phospho-D-glyceroyl phosphate + NADH + H+ (R01061, EC 1.2.1.12). Catalysed by glyceraldehyde 3-phosphate dehydrogenase (phosphorylating): APA07_00380.
(3) 3-Phospho-D-glyceroyl phosphate <=> 3-Phospho-D-glycerate. ATP + 3-Phospho-D-glycerate <=> ADP + 3-Phospho-D-glyceroyl phosphate (R01512, EC 2.7.2.3). Catalysed by phosphoglycerate kinase: APA07_00370.
(4) 3-Phospho-D-glycerate <=> 2-Phospho-D-glycerate. 2-Phospho-D-glycerate <=> 3-Phospho-D-glycerate (R01518, EC 5.4.2.12). Catalysed by 2,3-bisphosphoglycerate-independent phosphoglycerate mutase: APA07_09840.
(5) 2-Phospho-D-glycerate <=> Phosphoenolpyruvate. 2-Phospho-D-glycerate <=> Phosphoenolpyruvate + H2O (R00658, EC 4.2.1.11). Catalysed by enolase 1/2/3: APA07_10980.
(6) Phosphoenolpyruvate <=> Pyruvate. ATP + Pyruvate <=> ADP + Phosphoenolpyruvate (R00200, EC 2.7.1.40). Catalysed by pyruvate kinase: APA07_06160.

Reaction sequence 19:
(1) L-Aspartate <=> 4-Phospho-L-aspartate. Reaction R00480 (APA07_11270), as in step 1 of reaction sequence 7.
(2) 4-Phospho-L-aspartate <=> L-Aspartate 4-semialdehyde. Reaction R02291 (APA07_00300), as in step 2 of reaction sequence 7.
(3) L-Aspartate 4-semialdehyde <=> L-Homoserine. L-Homoserine + NAD+ <=> L-Aspartate 4-semialdehyde + NADH + H+ (R01773, EC 1.1.1.3). Catalysed by homoserine dehydrogenase: APA07_21340. Alternatively: L-Homoserine + NADP+ <=> L-Aspartate 4-semialdehyde + NADPH + H+ (R01775, EC 1.1.1.3). Catalysed by homoserine dehydrogenase: APA07_21340.
(4) L-Homoserine <=> O-Phospho-L-homoserine. ATP + L-Homoserine <=> ADP + O-Phospho-L-homoserine (R01771, EC 2.7.1.39). Catalysed by homoserine kinase type II: APA07_19760.
(5) O-Phospho-L-homoserine <=> L-Threonine. O-Phospho-L-homoserine + H2O <=> L-Threonine + Orthophosphate (R01466, EC 4.2.3.1). Catalysed by threonine synthase: APA07_16770.

Reaction sequence 20:
(1) Nicotinate <=> 6-Hydroxynicotinate. Nicotinate + H2O + 2 Ferricytochrome <=> 6-Hydroxynicotinate + 2 Ferrocytochrome + 2 H+ (R09473, EC 1.17.2.1). Catalysed by nicotinate dehydrogenase subunit A: APA07_23780; nicotinate dehydrogenase subunit B: APA07_23770.
(2) 6-Hydroxynicotinate <=> 2,5-Dihydroxypyridine. 6-Hydroxynicotinate + NADH + Oxygen + H+ <=> 2,5-Dihydroxypyridine + NAD+ + CO2 + H2O (R08764, EC 1.14.13.114). Catalysed by 6-hydroxynicotinate 3-monooxygenase: APA07_23790.
(3) 2,5-Dihydroxypyridine <=> N-Formylmaleamic acid. 2,5-Dihydroxypyridine + Oxygen <=> N-Formylmaleamic acid (R09125, EC 1.13.11.9). Catalysed by 2,5-dihydroxypyridine 5,6-dioxygenase: APA07_23760.
(4) N-Formylmaleamic acid <=> Maleamate. N-Formylmaleamic acid + H2O <=> Maleamate + Formate (R09126, EC 3.5.1.106). Catalysed by N-formylmaleamate deformylase: APA07_23740.
(5) Maleamate <=> Maleic acid. Maleic acid + Ammonia <=> Maleamate + H2O (R03540, EC 3.5.1.107). Catalysed by maleamate amidohydrolase: APA07_23750.
(6) Maleic acid <=> Fumarate (R01087, EC 5.2.1.1). Catalysed by maleate isomerase: APA07_23730.

Reaction sequence 21:
(1) UDP <=> dUDP. Reaction R02018 (APA07_02280, APA07_10600, APA07_10610), as in step 7 of reaction sequence 10.
(2) dUDP <=> dUTP. Reaction R02331 (APA07_19610), as in step 8 of reaction sequence 10.
(3) dUTP <=> dUMP. dUTP + H2O <=> dUMP + Diphosphate (R02100, EC 3.6.1.23). Catalysed by dUTP diphosphatase: APA07_12370.
(4) dUMP <=> dTMP. 5,10-Methylenetetrahydrofolate + dUMP + NADPH + H+ <=> Tetrahydrofolate + dTMP + NADP+ (R06613, EC 2.1.1.148). Catalysed by thymidylate synthase (FAD): APA07_24920.
(5) dTMP <=> dTDP. ATP + dTMP <=> ADP + dTDP (R02094, EC 2.7.4.9). Catalysed by dTMP kinase: APA07_11450.
(6) dTDP <=> dTTP. ATP + dTDP <=> ADP + dTTP (R02093, EC 2.7.4.6). Catalysed by nucleoside-diphosphate kinase: APA07_19610.

Reaction sequence 22:
(1) IMP <=> Xanthosine 5'-phosphate. IMP + NAD+ + H2O <=> Xanthosine 5'-phosphate + NADH + H+ (R01130, EC 1.1.1.205). Catalysed by IMP dehydrogenase: APA07_15080.
(2) Xanthosine 5'-phosphate <=> GMP. ATP + Xanthosine 5'-phosphate + Ammonia <=> AMP + Diphosphate + GMP (R01230, EC 6.3.5.2). Catalysed by GMP synthase (glutamine-hydrolysing): APA07_22710. Alternatively: ATP + Xanthosine 5'-phosphate + L-Glutamine + H2O <=> AMP + Diphosphate + GMP + L-Glutamate (R01231, EC 6.3.5.2). Catalysed by GMP synthase (glutamine-hydrolysing): APA07_22710.
(3) GMP <=> GDP. ATP + GMP <=> ADP + GDP (R00332, EC 2.7.4.8). Catalysed by guanylate kinase: APA07_06880.
(4) GDP <=> GTP. ATP + GDP <=> ADP + GTP (R00330, EC 2.7.4.6). Catalysed by nucleoside-diphosphate kinase: APA07_19610.

Reaction sequence 23:
(1) UMP <=> UDP. ATP + UMP <=> ADP + UDP (R00158, EC 2.7.4.22). Catalysed by uridylate kinase: APA07_06500.
(2) UDP <=> UTP. ATP + UDP <=> ADP + UTP (R00156, EC 2.7.4.6). Catalysed by nucleoside-diphosphate kinase: APA07_19610.
(3) UTP <=> CTP. ATP + UTP + Ammonia <=> ADP + Orthophosphate + CTP (R00571, EC 6.3.4.2). Catalysed by CTP synthase: APA07_12270. Alternatively: ATP + UTP + L-Glutamine + H2O <=> ADP + Orthophosphate + CTP + L-Glutamate (R00573, EC 6.3.4.2). Catalysed by CTP synthase: APA07_12270.
(4) CTP <=> CDP. ATP + CDP <=> ADP + CTP (R00570, EC 2.7.4.6). Catalysed by nucleoside-diphosphate kinase: APA07_19610.

Reaction sequence 24:
(1) Pantothenate <=> D-4'-Phosphopantothenate. ATP + Pantothenate <=> ADP + D-4'-Phosphopantothenate (R03018, EC 2.7.1.33). Catalysed by type III pantothenate kinase: baf (APA07_16290).
(2) D-4'-Phosphopantothenate <=> (R)-4'-Phosphopantothenoyl-L-cysteine. CTP + D-4'-Phosphopantothenate + L-Cysteine <=> CMP + Diphosphate + (R)-4'-Phosphopantothenoyl-L-cysteine (R04231, EC 6.3.2.5). Catalysed by phosphopantothenoylcysteine decarboxylase / phosphopantothenate---cysteine ligase: APA07_12360.
(3) (R)-4'-Phosphopantothenoyl-L-cysteine <=> Pantetheine 4'-phosphate. (R)-4'-Phosphopantothenoyl-L-cysteine <=> Pantetheine 4'-phosphate + CO2 (R03269, EC 4.1.1.36). Catalysed by phosphopantothenoylcysteine decarboxylase / phosphopantothenate---cysteine ligase: APA07_12360.
(4) Pantetheine 4'-phosphate <=> Dephospho-CoA. ATP + Pantetheine 4'-phosphate <=> Diphosphate + Dephospho-CoA (R03035, EC 2.7.7.3). Catalysed by pantetheine-phosphate adenylyltransferase: APA07_24310.
(5) Dephospho-CoA <=> CoA. ATP + Dephospho-CoA <=> ADP + CoA (R00130, EC 2.7.1.24). Catalysed by dephospho-CoA kinase: APA07_08700.

Reaction sequence 25:
(1) Pimeloyl-[acyl-carrier protein] <=> 8-Amino-7-oxononanoate. Pimeloyl-[acyl-carrier protein] + L-Alanine <=> 8-Amino-7-oxononanoate + Acyl-carrier protein + CO2 (R10124, EC 2.3.1.47). Catalysed by 8-amino-7-oxononanoate synthase: APA07_10910, APA07_16060.
(2) New starting compound: Pimeloyl-CoA <=> 8-Amino-7-oxononanoate. Pimeloyl-CoA + L-Alanine <=> 8-Amino-7-oxononanoate + CoA + CO2 (R03210, EC 2.3.1.47). Catalysed by 8-amino-7-oxononanoate synthase: APA07_10910, APA07_16060.
(3) 8-Amino-7-oxononanoate <=> 7,8-Diaminononanoate. S-Adenosyl-L-methionine + 8-Amino-7-oxononanoate <=> S-Adenosyl-4-methylthio-2-oxobutanoate + 7,8-Diaminononanoate (R03231, EC 2.6.1.62). Catalysed by adenosylmethionine---8-amino-7-oxononanoate aminotransferase: APA07_10900.
(4) 7,8-Diaminononanoate <=> Dethiobiotin. ATP + 7,8-Diaminononanoate + CO2 <=> ADP + Orthophosphate + Dethiobiotin (R03182, EC 6.3.3.3). Catalysed by dethiobiotin synthetase: APA07_10930.
(5) Dethiobiotin <=> Biotin. Dethiobiotin + Sulfur donor + 2 S-Adenosyl-L-methionine + 2 e- + 2 H+ <=> Biotin + 2 L-Methionine + 2 5'-Deoxyadenosine (R01078, EC 2.8.1.6). Catalysed by biotin synthase: APA07_11590.

Reaction sequence 26:
(1) GTP <=> (8S)-3',8-Cyclo-7,8-dihydroguanosine 5'-triphosphate. GTP + S-Adenosyl-L-methionine + Reduced acceptor <=> (8S)-3',8-Cyclo-7,8-dihydroguanosine 5'-triphosphate + 5'-Deoxyadenosine + L-Methionine + Acceptor (R09394, EC 4.1.99.22). Catalysed by GTP 3',8-cyclase: APA07_11190.
(2) (8S)-3',8-Cyclo-7,8-dihydroguanosine 5'-triphosphate <=> Precursor Z. (8S)-3',8-Cyclo-7,8-dihydroguanosine 5'-triphosphate + H2O <=> Precursor Z + Diphosphate (R11372, EC 4.6.1.17). Catalysed by cyclic pyranopterin monophosphate synthase: moaC (APA07_12190).
(3) Precursor Z <=> Molybdopterin. Precursor Z + 2 Thiocarboxy-[sulfur-carrier protein] <=> Molybdopterin + 2 Sulfur-carrier protein (R09395, EC 2.8.1.12). Catalysed by molybdopterin synthase catalytic subunit: MoeE (APA07_10890).
(4) Molybdopterin <=> Adenylated molybdopterin. ATP + Molybdopterin <=> Diphosphate + Adenylated molybdopterin (R09726, EC 2.7.7.75). Catalysed by molybdopterin adenylyltransferase: APA07_18430.
(5) Adenylated molybdopterin <=> Molybdoenzyme molybdenum cofactor. Adenylated molybdopterin + Molybdate <=> Molybdoenzyme molybdenum cofactor + AMP + H2O (R09735, EC 2.10.1.1). Catalysed by molybdopterin molybdotransferase: moeA (APA07_10950), moeA (APA07_14820).

Reaction sequence 27:
(1) IMP <=> N6-(1,2-Dicarboxyethyl)-AMP. GTP + IMP + L-Aspartate <=> GDP + Orthophosphate + N6-(1,2-Dicarboxyethyl)-AMP (R01135, EC 6.3.4.4). Catalysed by adenylosuccinate synthase: APA07_03160.
(2) N6-(1,2-Dicarboxyethyl)-AMP <=> AMP. N6-(1,2-Dicarboxyethyl)-AMP <=> Fumarate + AMP (R01083, EC 4.3.2.2). Catalysed by adenylosuccinate lyase: APA07_12070.
(3) AMP <=> ADP. ATP + AMP <=> 2 ADP (R00127, EC 2.7.4.3). Catalysed by adenylate kinase: APA07_09520.
(4) ADP <=> ATP. ATP + NDP <=> ADP + Nucleoside triphosphate (R00331, EC 2.7.4.6). Catalysed by nucleoside-diphosphate kinase: APA07_19610.

Reaction sequence 28:
(1) Sulfate <=> Adenylyl sulfate. ATP + Sulfate <=> Diphosphate + Adenylyl sulfate (R00529, EC 2.7.7.4). Catalysed by bifunctional enzyme CysN/CysC: APA07_11630; sulfate adenylyltransferase subunit 2: APA07_11620.
(2) Adenylyl sulfate <=> 3'-Phosphoadenylyl sulfate. ATP + Adenylyl sulfate <=> ADP + 3'-Phosphoadenylyl sulfate (R00509, EC 2.7.1.25). Catalysed by bifunctional enzyme CysN/CysC: APA07_11630.
(3) 3'-Phosphoadenylyl sulfate <=> Sulfite. Thioredoxin + 3'-Phosphoadenylyl sulfate <=> Thioredoxin disulfide + Sulfite + Adenosine 3',5'-bisphosphate (R02021, EC 1.8.4.8). Catalysed by phosphoadenosine phosphosulfate reductase: APA07_11610.
(4) Sulfite <=> Hydrogen sulfide. Hydrogen sulfide + 3 NADP+ + 3 H2O <=> Sulfite + 3 NADPH + 3 H+ (R00858, EC 1.8.1.2). Catalysed by sulfite reductase (NADPH) flavoprotein alpha-component: APA07_42070; sulfite reductase (NADPH) hemoprotein beta-component: APA07_11650.

Name of this pathway: Metabolic pathways - Acetobacter pasteurianus IFO 3283-07
KEGG pathway apu01100
